De Novo Triacylglycerol Biosynthesis TG(22:0/18:1(11Z)/22:2(13Z,16Z)) (SMP0019689, PW020564)

Organism: Homo sapiens
Category: Metabolite Pathway / Metabolic

Description
A triglyceride (TG, triacylglycerol, TAG, or triacylglyceride) is an ester derived from glycerol and three fatty acids. Triglycerides are the main constituents of body fat in humans and other animals, as well as vegetable fat. They are also present in the blood to enable the bidirectional transference of adipose fat and blood glucose from the liver, and are a major component of human skin oils. (Wikipedia) De novo biosynthesis of triglycerides is also known as the phosphatidic acid pathway, and it is mainly associated with the liver and adipose tissue. All membrane-localized enzymes are coloured dark green in the image. First, dihydroxyacetone phosphate (or glycerone phosphate) from glycolysis is used by the cytosolic enzyme glycerol-3-phosphate dehydrogenase [NAD(+)] to synthesize sn-glycerol 3-phosphate. Second, the mitochondrial outer membrane enzyme glycerol-3-phosphate acyltransferase esterifies an acyl-group to the sn-1 position of sn-glycerol 3-phosphate to form 1-acyl-sn-glycerol 3-phosphate (lysophosphatidic acid or LPA). The next three steps are localized to the endoplasmic reticulum membrane. The enzyme 1-acyl-sn-glycerol-3-phosphate acyltransferase converts LPA into phosphatidic acid (1,2-diacyl-sn-glycerol 3-phosphate) by esterifying an acyl-group to the sn-2 position of the glycerol backbone. Next, magnesium-dependent phosphatidate phosphatase catalyzes the conversion of phosphatidic acid into diacylglycerol. Last, the enzyme diacylglycerol O-acyltransferase synthesizes triacylglycerol from diacylglycerol and a fatty acyl-CoA.

Proteins
Glycerol-3-phosphate acyltransferase 1, mitochondrial (GPAM, Q9HCL2); Glycerol-3-phosphate dehydrogenase [NAD(+)], cytoplasmic (GPD1, P21695); 1-acyl-sn-glycerol-3-phosphate acyltransferase alpha (AGPAT1, Q99943); Diacylglycerol O-acyltransferase 1 (DGAT1, O75907); Phosphatidate phosphatase LPIN1 (LPIN1, Q14693)

Metabolites
Coenzyme A; DG(22:0/18:1(11Z)/0:0); Dihydroxyacetone phosphate; Docosadienoyl-CoA; Docosanoyl-CoA; Glycerol 3-phosphate; Hydrogen Ion; LPA(22:0/0:0); NAD; NADH; PA(22:0/18:1(11Z)); Phosphate; TG(22:0/18:1(11Z)/22:2(13Z,16Z)); Water; cis-Vaccenoyl-CoA

Steps
1. NADH + Dihydroxyacetone phosphate + Hydrogen Ion => NAD + Glycerol 3-phosphate; catalyst: Glycerol-3-phosphate dehydrogenase [NAD(+)], cytoplasmic (GPD1)
2. Docosanoyl-CoA + Glycerol 3-phosphate => Coenzyme A + LPA(22:0/0:0); catalyst: Glycerol-3-phosphate acyltransferase 1, mitochondrial (GPAM)
3. LPA(22:0/0:0) + cis-Vaccenoyl-CoA => Coenzyme A + PA(22:0/18:1(11Z)); catalyst: 1-acyl-sn-glycerol-3-phosphate acyltransferase alpha (AGPAT1)
4. Water + PA(22:0/18:1(11Z)) => DG(22:0/18:1(11Z)/0:0) + Phosphate; catalyst: Phosphatidate phosphatase LPIN1 (LPIN1)
5. DG(22:0/18:1(11Z)/0:0) + Docosadienoyl-CoA => Coenzyme A + TG(22:0/18:1(11Z)/22:2(13Z,16Z)); catalyst: Diacylglycerol O-acyltransferase 1 (DGAT1)

Linked pathways
Glycolysis via Dihydroxyacetone phosphate

References
PMID 18238778, PMID 21873652, PMID 16214399, PMID 8944226, PMID 24549054, PMID 7772607, PMID 14702039, PMID 17974005